One subsystem of AGORA2 Clostridioides difficile 6503, a genome-scale metabolic model of Clostridioides difficile 6503, version 2.01: 9 reactions and 17 genes.

1. Carbamoyl-Phosphate Synthase (Glutamine-Hydrolysing), EC 6.3.5.5
   2 ATP + L-glutamine + H2O + Bicarbonate -> 2 ADP + Carbamoyl phosphate + L-glutamate + 2 H+ + phosphate  (cytosol)
   Genes: 691160.5.2574_4.peg or 691160.5.3850_1.peg or 691160.5.3851_4.peg or 691160.5.539_1.peg
   Rhea 18636; KEGG R00575; MetaNetX MNXR96485

2. dihydoorotic acid dehydrogenase (quinone8), EC 1.3.5.2
   (S)-dihydroorotate + Ubiquinone-8 -> Orotate + Ubiquinol-8  (cytosol)
   Genes: 691160.5.1552_7.peg
   MetaNetX MNXR68704

3. dihydroorotic acid (menaquinone-8), EC 1.3.5.2
   (S)-dihydroorotate + Menaquinone 8 -> Menaquinol 8 + Orotate  (cytosol)
   Genes: 691160.5.1552_7.peg
   MetaNetX MNXR26702

4. Dihydroorotase, EC 3.5.2.3
   (S)-dihydroorotate + H2O <-> N-Carbamoyl-L-aspartate + H+  (cytosol)
   Genes: 691160.5.1320_6.peg
   Rhea 24299; KEGG R01993; MetaNetX MNXR97428

5. Orotidine-5-Phosphate Decarboxylase, EC 4.1.1.23
   H+ + Orotidine 5-phosphate -> CO2 + UMP  (cytosol)
   Genes: 691160.5.2573_14.peg
   Rhea 11599; KEGG R00965; MetaNetX MNXR102190

6. Uridine Kinase (ATP:Uridine), EC 2.7.1.213, 2.7.1.48
   ATP + Uridine -> ADP + H+ + UMP  (cytosol)
   Genes: CDF6503_RS0110820
   KEGG R00964; MetaNetX MNXR105162

7. uridine kinase (GTP:Uridine), EC 2.7.1.48
   GTP + Uridine -> GDP + H+ + UMP  (cytosol)
   Genes: CDF6503_RS0110820
   KEGG R00968; MetaNetX MNXR105163

8. uridine kinase (ITP:Uridine), EC 2.7.1.48
   ITP(3-) + Uridine -> H+ + IDP(3-) + UMP  (cytosol)
   Genes: CDF6503_RS0110820
   KEGG R00970; MetaNetX MNXR105164

9. yUMP synthetase, EC 4.2.1.70
   alpha-D-Ribose 5-phosphate + uracil <-> H2O + Pseudouridine 5-phosphate  (cytosol)
   Genes: ((WP_038810554.1 or CDF6503_RS0105800) and (WP_038811662.1 or CDF6503_RS0114890 or CDF6503_RS0114525)) or (CDF6503_RS0112655 and CDF6503_RS0107995 and unknown gene and (CDF6503_RS0103235 or WP_003428976.1) and unknown genes
   MetaNetX MNXR70083

Genes: 691160.5.2574_4.peg, 691160.5.3850_1.peg, 691160.5.3851_4.peg, 691160.5.539_1.peg, 691160.5.1552_7.peg, 691160.5.1320_6.peg, 691160.5.2573_14.peg, CDF6503_RS0110820, WP_038810554.1, CDF6503_RS0105800, WP_038811662.1, CDF6503_RS0114890, CDF6503_RS0114525, CDF6503_RS0112655, CDF6503_RS0107995, CDF6503_RS0103235, WP_003428976.1

Subsystem: Pyrimidine synthesis